Path2Models BMID000000142526: Glycine, serine and threonine metabolism
Organism: Streptococcus agalactiae serotype Ia (strain GD201008-001)
19 reactions and 20 genes.
The model assigns no subsystems; reactions are grouped by the KEGG pathway of their KEGG reaction, so a group may be only a fragment of its pathway. Arrows are two-way because the pipeline did not curate directions.

1. ATP:L-aspartate 4-phosphotransferase (MNXR861_i), EC 2.7.2.4
   ATP + L-aspartate(1-) ⇌ 4-phosphonato-L-aspartic acid(2-) + ADP  (intracellular)
   Genes: A964_0346

2. L-Aspartate-4-semialdehyde:NADP+ oxidoreductase (phosphorylating) (MNXR832_i), EC 1.2.1.11
   H(+) + 4-phosphonato-L-aspartic acid(2-) + NADPH ⇌ L-aspartate 4-semialdehyde + NADP(+) + phosphate  (intracellular)
   Genes: A964_1027

3. L-Homoserine:NAD+ oxidoreductase (MNXR3044_i), EC 1.1.1.3
   H(+) + NADH(2-) + L-aspartate 4-semialdehyde ⇌ L-homoserine zwitterion + NAD(+)  (intracellular)
   Genes: A964_1091

4. ATP:L-homoserine O-phosphotransferase (MNXR3047_i), EC 2.7.1.39
   H(+) + O-phosphonato-L-homoserine(2-) + ADP ⇌ ATP + L-homoserine zwitterion  (intracellular)
   Genes: A964_1090

5. L-homoserine:NADP+ oxidoreductase (MNXR3045_i), EC 1.1.1.3
   H(+) + L-aspartate 4-semialdehyde + NADPH ⇌ L-homoserine zwitterion + NADP(+)  (intracellular)
   Genes: A964_1091

6. 3-Phospho-D-glycerate:NAD+ 2-oxidoreductase (MNXR4184_i), EC 1.1.1.95
   H(+) + NADH(2-) + 3-phospho-hydroxypyruvate ⇌ 3-phospho-D-glycerate + NAD(+)  (intracellular)
   Genes: A964_1475

7. 2-Phospho-D-glycerate 2,3-phosphomutase (MNXR4195_i), EC 5.4.2.1, 5.4.2.4
   3-phospho-D-glycerate ⇌ 2-phospho-D-glycerate  (intracellular)
   Genes: A964_0095 or A964_0755 or A964_0766

8. ATP:(R)-glycerate 3-phosphotransferase (MNXR2756_i), EC 2.7.1.31
   H(+) + 3-phospho-D-glycerate + ADP ⇌ D-glycerate + ATP  (intracellular)
   Genes: A964_0797

9. dihydrolipoylprotein:NAD+ oxidoreductase (MNXR2572_i), EC 1.8.1.4
   H(+) + NADH(2-) + lipoylprotein ⇌ dihydrolipoylprotein + NAD(+)  (intracellular)
   Genes: A964_0884

10. S-aminomethyldihydrolipoylprotein:(6S)-tetrahydrofolate aminomethyltransferase (ammonia-forming) (MNXR55550_i), EC 2.1.2.10
   NH4(+) + dihydrolipoylprotein + (6R)-5,10-methylenetetrahydrofolate ⇌ (6S)-5,6,7,8-tetrahydrofolate + S(8)-aminomethyldihydrolipoylprotein  (intracellular)
   Genes: A964_1046

11. 5,10-Methylenetetrahydrofolate:glycine hydroxymethyltransferase (MNXR2619_i), EC 2.1.2.1
   (6R)-5,10-methylenetetrahydrofolate + H2O + glycine ⇌ L-serine + (6S)-5,6,7,8-tetrahydrofolate  (intracellular)
   Genes: A964_1046

12. O-phospho-L-serine phosphohydrolase (MNXR4486_i), EC 3.1.3.2, 3.1.3.26, 3.1.3.3, 3.1.3.8
   H2O + O-phospho-L-serine ⇌ L-serine + phosphate  (intracellular)
   Genes: A964_0594

13. L-serine ammonia-lyase (MNXR4812_i), EC 4.2.1.13, 4.3.1.15, 4.3.1.17, 4.3.1.19
   NH4(+) + pyruvate ⇌ L-serine  (intracellular)
   Genes: A964_1992 or A964_1993

14. L-Serine:glyoxylate aminotransferase (MNXR5465_i), EC 2.6.1.45
   L-serine + glyoxylate ⇌ glycine + 3-hydroxypyruvate  (intracellular)
   Genes: A964_1046

15. L-Allothreonine acetaldehyde-lyase (MNXR5056_i), EC 4.1.2.48, 4.1.2.49, 4.1.2.5
   glycine + acetaldehyde ⇌ L-allothreonine zwitterion  (intracellular)
   Genes: A964_1676

16. L-threonine acetaldehyde-lyase (glycine-forming) (MNXR5055_i), EC 4.1.2.48, 4.1.2.5
   glycine + acetaldehyde ⇌ L-threonine zwitterion  (intracellular)
   Genes: A964_1676

17. O-phospho-L-homoserine phosphate-lyase (adding water;L-threonine-forming) (MNXR5064_i), EC 4.2.3.1, 4.2.99.2
   O-phosphonato-L-homoserine(2-) + H2O ⇌ L-threonine zwitterion + phosphate  (intracellular)
   Genes: A964_0054

18. 3-Phosphoserine:2-oxoglutarate aminotransferase (MNXR32268_i), EC 2.6.1.52
   2-oxoglutarate + O-phospho-L-serine ⇌ 3-phospho-hydroxypyruvate + L-glutamate  (intracellular)
   Genes: A964_1477

19. Trimethylaminoacetate:L-homosysteine S-methyltransferase (MNXR949_i), EC 2.1.1.5
   homocysteine zwitterion + betaine ⇌ N,N-dimethylglycine zwitterion + L-methionine zwitterion  (intracellular)
   Genes: A964_1219 or A964_1896 or A964_1897

Genes: A964_0095, A964_0755, A964_0766, A964_0797, A964_1475, A964_1676, A964_0346, A964_1477, A964_0594, A964_1046, A964_0054, A964_1027, A964_1992, A964_1993, A964_1090, A964_1091, A964_0884, A964_1219, A964_1896, A964_1897